A KEGG organism pathway
Organism: Salarchaeum sp. JOR-1 (Prokaryotes > Archaea > Methanobacteriota > Salarchaeum) (part 1 of 2)
The steps and any description are KEGG's general ones. This genome's genes are matched to them by orthology.

Reaction sequence 1
1) Pyruvate <=> (S)-2-Acetolactate. (S)-2-Acetolactate + CO2 <=> 2 Pyruvate (R00226, EC 2.2.1.6). Catalysed by acetolactate synthase I/II/III large subunit: ilvB (FQU85_01065), FQU85_08750; acetolactate synthase I/III small subunit: ilvN (FQU85_01060).
2) (S)-2-Acetolactate <=> 3-Hydroxy-3-methyl-2-oxobutanoic acid (R05071, EC 1.1.1.86). Catalysed by ketol-acid reductoisomerase: ilvC (FQU85_01055).
3) 3-Hydroxy-3-methyl-2-oxobutanoic acid <=> (R)-2,3-Dihydroxy-3-methylbutanoate. (R)-2,3-Dihydroxy-3-methylbutanoate + NADP+ <=> 3-Hydroxy-3-methyl-2-oxobutanoic acid + NADPH + H+ (R04440, EC 1.1.1.86). Catalysed by ketol-acid reductoisomerase: ilvC.
- Alternative to steps 2-3: (S)-2-Acetolactate => (R)-2,3-Dihydroxy-3-methylbutanoate. (R)-2,3-Dihydroxy-3-methylbutanoate + NADP+ <=> (S)-2-Acetolactate + NADPH + H+ (R04439, EC 1.1.1.86). Catalysed by ketol-acid reductoisomerase: ilvC.
4) (R)-2,3-Dihydroxy-3-methylbutanoate <=> 3-Methyl-2-oxobutanoic acid. (R)-2,3-Dihydroxy-3-methylbutanoate <=> 3-Methyl-2-oxobutanoic acid + H2O (R04441, EC 4.2.1.9). Catalysed by dihydroxy-acid dehydratase: ilvD (FQU85_06740).
5) 3-Methyl-2-oxobutanoic acid <=> L-Valine. L-Valine + 2-Oxoglutarate <=> 3-Methyl-2-oxobutanoic acid + L-Glutamate (R01214, EC 2.6.1.42). Catalysed by branched-chain amino acid aminotransferase: FQU85_01820, FQU85_05570.
6) New starting compound: 2-Oxobutanoate <=> (S)-2-Aceto-2-hydroxybutanoate. Pyruvate + 2-Oxobutanoate <=> (S)-2-Aceto-2-hydroxybutanoate + CO2 (R08648, EC 2.2.1.6). Catalysed by acetolactate synthase I/II/III large subunit: ilvB, FQU85_08750; acetolactate synthase I/III small subunit: ilvN.
7) (S)-2-Aceto-2-hydroxybutanoate <=> (R)-3-Hydroxy-3-methyl-2-oxopentanoate (R05069, EC 1.1.1.86). Catalysed by ketol-acid reductoisomerase: ilvC.
8) (R)-3-Hydroxy-3-methyl-2-oxopentanoate <=> (R)-2,3-Dihydroxy-3-methylpentanoate. (R)-2,3-Dihydroxy-3-methylpentanoate + NADP+ <=> (R)-3-Hydroxy-3-methyl-2-oxopentanoate + NADPH + H+ (R05068, EC 1.1.1.86). Catalysed by ketol-acid reductoisomerase: ilvC.
9) (R)-2,3-Dihydroxy-3-methylpentanoate <=> (S)-3-Methyl-2-oxopentanoic acid. (R)-2,3-Dihydroxy-3-methylpentanoate <=> (S)-3-Methyl-2-oxopentanoic acid + H2O (R05070, EC 4.2.1.9). Catalysed by dihydroxy-acid dehydratase: ilvD.
10) (S)-3-Methyl-2-oxopentanoic acid <=> L-Isoleucine. L-Isoleucine + 2-Oxoglutarate <=> (S)-3-Methyl-2-oxopentanoic acid + L-Glutamate (R02199, EC 2.6.1.42). Catalysed by branched-chain amino acid aminotransferase: FQU85_01820, FQU85_05570.

Reaction sequence 2 (genes listed for only part of it)
1) Acetyl-CoA <=> Acetoacetyl-CoA. 2 Acetyl-CoA <=> CoA + Acetoacetyl-CoA (R00238, EC 2.3.1.16, 2.3.1.9). Catalysed by acetyl-CoA C-acetyltransferase: FQU85_01575, FQU85_08530, FQU85_08565, FQU85_10245; acetyl-CoA acyltransferase: FQU85_05845.
2) Acetoacetyl-CoA + Acetyl-CoA <=> (S)-3-Hydroxy-3-methylglutaryl-CoA. (S)-3-Hydroxy-3-methylglutaryl-CoA + CoA <=> Acetyl-CoA + H2O + Acetoacetyl-CoA (R01978, EC 2.3.3.10). Catalysed by hydroxymethylglutaryl-CoA synthase: FQU85_08540, FQU85_12825.
3) (S)-3-Hydroxy-3-methylglutaryl-CoA <=> (R)-Mevalonate. (R)-Mevalonate + CoA + 2 NADP+ <=> (S)-3-Hydroxy-3-methylglutaryl-CoA + 2 NADPH + 2 H+ (R02082, EC 1.1.1.34). Catalysed by hydroxymethylglutaryl-CoA reductase (NADPH): hmgA (FQU85_07365).
4) (R)-Mevalonate <=> (R)-5-Phosphomevalonate. ATP + (R)-Mevalonate <=> ADP + (R)-5-Phosphomevalonate (R02245, EC 2.7.1.36). Catalysed by mevalonate kinase: mvk (FQU85_08330).
5) (R)-5-Phosphomevalonate <=> trans-Anhydromevalonate 5-phosphate. Reaction R12894. No gene is listed for this step.
6) trans-Anhydromevalonate 5-phosphate <=> Isopentenyl phosphate. Reaction R12895. No gene is listed for this step.
- Alternative to steps 5-6: (R)-5-Phosphomevalonate <=> Isopentenyl phosphate. (R)-5-Phosphomevalonate + ATP <=> Isopentenyl phosphate + ADP + Orthophosphate + CO2 (R10561, EC 4.1.1.99). Catalysed by phosphomevalonate decarboxylase: FQU85_11735.
7) From the product of step 3: (R)-Mevalonate <=> (R)-Mevalonate 3-phosphate. Reaction R10779. No gene is listed for this step.
8) (R)-Mevalonate 3-phosphate <=> (R)-Mevalonate 3,5-bisphosphate. Reaction R10780. No gene is listed for this step.
9) (R)-Mevalonate 3,5-bisphosphate <=> Isopentenyl phosphate. Reaction R10781. No gene is listed for this step.
10) Isopentenyl phosphate <=> Isopentenyl diphosphate. ATP + Isopentenyl phosphate <=> ADP + Isopentenyl diphosphate (R10093, EC 2.7.4.26). Catalysed by isopentenyl phosphate kinase: FQU85_08325.
11) Isopentenyl diphosphate <=> Dimethylallyl diphosphate (R01123, EC 5.3.3.2). Catalysed by isopentenyl-diphosphate Delta-isomerase: FQU85_07090.

Reaction sequence 3
1) Chorismate <=> Anthranilate. Chorismate + Ammonia <=> Anthranilate + Pyruvate + H2O (R00985, EC 4.1.3.27). Catalysed by anthranilate synthase component I: trpE (FQU85_06665); anthranilate synthase component II: FQU85_01825, FQU85_06670. Alternatively: Chorismate + L-Glutamine <=> Anthranilate + Pyruvate + L-Glutamate (R00986, EC 4.1.3.27). Catalysed by anthranilate synthase component I: trpE; anthranilate synthase component II: FQU85_01825, FQU85_06670.
2) Anthranilate <=> N-(5-Phospho-D-ribosyl)anthranilate. N-(5-Phospho-D-ribosyl)anthranilate + Diphosphate <=> Anthranilate + 5-Phospho-alpha-D-ribose 1-diphosphate (R01073, EC 2.4.2.18). Catalysed by anthranilate phosphoribosyltransferase: FQU85_06535, trpD (FQU85_06655).
3) N-(5-Phospho-D-ribosyl)anthranilate <=> 1-(2-Carboxyphenylamino)-1-deoxy-D-ribulose 5-phosphate (R03509, EC 5.3.1.24). Catalysed by phosphoribosylanthranilate isomerase: FQU85_06660.
4) 1-(2-Carboxyphenylamino)-1-deoxy-D-ribulose 5-phosphate <=> Indoleglycerol phosphate. 1-(2-Carboxyphenylamino)-1-deoxy-D-ribulose 5-phosphate <=> Indoleglycerol phosphate + CO2 + H2O (R03508, EC 4.1.1.48). Catalysed by indole-3-glycerol phosphate synthase: FQU85_02190.
5) Indoleglycerol phosphate <=> L-Tryptophan. L-Serine + Indoleglycerol phosphate <=> L-Tryptophan + D-Glyceraldehyde 3-phosphate + H2O (R02722, EC 4.2.1.20). Catalysed by tryptophan synthase alpha chain: FQU85_02200; tryptophan synthase beta chain: trpB (FQU85_02195).

Reaction sequence 4
1) L-Aspartate <=> 4-Phospho-L-aspartate. ATP + L-Aspartate <=> ADP + 4-Phospho-L-aspartate (R00480, EC 2.7.2.4). Catalysed by aspartate kinase: FQU85_04575.
2) 4-Phospho-L-aspartate <=> L-Aspartate 4-semialdehyde. L-Aspartate 4-semialdehyde + Orthophosphate + NADP+ <=> 4-Phospho-L-aspartate + NADPH + H+ (R02291, EC 1.2.1.11). Catalysed by aspartate-semialdehyde dehydrogenase: asd (FQU85_12605).
3) L-Aspartate 4-semialdehyde <=> L-Homoserine. L-Homoserine + NAD+ <=> L-Aspartate 4-semialdehyde + NADH + H+ (R01773, EC 1.1.1.3). Catalysed by homoserine dehydrogenase: FQU85_03185. Alternatively: L-Homoserine + NADP+ <=> L-Aspartate 4-semialdehyde + NADPH + H+ (R01775, EC 1.1.1.3). Catalysed by homoserine dehydrogenase: FQU85_03185.
4) L-Homoserine <=> O-Phospho-L-homoserine. ATP + L-Homoserine <=> ADP + O-Phospho-L-homoserine (R01771, EC 2.7.1.39). Catalysed by homoserine kinase: FQU85_07005.
5) O-Phospho-L-homoserine <=> L-Threonine. O-Phospho-L-homoserine + H2O <=> L-Threonine + Orthophosphate (R01466, EC 4.2.3.1). Catalysed by threonine synthase: FQU85_04705, FQU85_05625, FQU85_08645, FQU85_11545.

Reaction sequence 5
1) Lycopene <=> Dihydroisopentenyldehydrorhodopin. Dimethylallyl diphosphate + Lycopene + H2O <=> Dihydroisopentenyldehydrorhodopin + Diphosphate (R12285, EC 2.5.1.150). Catalysed by lycopene elongase/hydratase (dihydrobisanhydrobacterioruberin-forming): FQU85_06790.
2) Dihydroisopentenyldehydrorhodopin <=> Isopentenyldehydrorhodopin. Dihydroisopentenyldehydrorhodopin + Acceptor <=> Isopentenyldehydrorhodopin + Reduced acceptor (R12708, EC 1.3.99.37). Catalysed by 1-hydroxy-2-isopentenylcarotenoid 3,4-desaturase: crtI (FQU85_06785).
3) Isopentenyldehydrorhodopin <=> Dihydrobisanhydrobacterioruberin. Dimethylallyl diphosphate + Isopentenyldehydrorhodopin + H2O <=> Dihydrobisanhydrobacterioruberin + Diphosphate (R12286, EC 2.5.1.150). Catalysed by lycopene elongase/hydratase (dihydrobisanhydrobacterioruberin-forming): FQU85_06790.
4) Dihydrobisanhydrobacterioruberin <=> Bisanhydrobacterioruberin. Dihydrobisanhydrobacterioruberin + Acceptor <=> Bisanhydrobacterioruberin + Reduced acceptor (R12709, EC 1.3.99.37). Catalysed by 1-hydroxy-2-isopentenylcarotenoid 3,4-desaturase: crtI.
5) Bisanhydrobacterioruberin <=> Monoanhydrobacterioruberin. Monoanhydrobacterioruberin <=> Bisanhydrobacterioruberin + H2O (R12712, EC 4.2.1.161). Catalysed by bisanhydrobacterioruberin hydratase: FQU85_06795.
6) Monoanhydrobacterioruberin <=> Bacterioruberin. Bacterioruberin <=> Monoanhydrobacterioruberin + H2O (R12711, EC 4.2.1.161). Catalysed by bisanhydrobacterioruberin hydratase: FQU85_06795.

Reaction sequence 6
1) Acetyl-CoA + Oxaloacetate <=> Citrate. Citrate + CoA <=> Acetyl-CoA + H2O + Oxaloacetate (R00351, EC 2.3.3.1, 2.3.3.5). Catalysed by citrate synthase: FQU85_05640.
2) Citrate <=> cis-Aconitate. Citrate <=> cis-Aconitate + H2O (R01325, EC 4.2.1.3). Catalysed by aconitate hydratase: FQU85_03665.
3) cis-Aconitate <=> Isocitrate. Isocitrate <=> cis-Aconitate + H2O (R01900, EC 4.2.1.3). Catalysed by aconitate hydratase: FQU85_03665.
4) Isocitrate <=> Glyoxylate. Isocitrate <=> Succinate + Glyoxylate (R00479, EC 4.1.3.1). Catalysed by isocitrate/methylisocitrate lyase: FQU85_05720.
5) Acetyl-CoA + Glyoxylate => (S)-Malate. L-Malyl-CoA <=> Acetyl-CoA + Glyoxylate (R00473, EC 4.1.3.24). Catalysed by bifunctional (S)-malyl-CoA lyase/thioesterase: FQU85_05715. Then: L-Malyl-CoA + H2O <=> (S)-Malate + CoA (R10612, EC 3.1.2.30). Catalysed by bifunctional (S)-malyl-CoA lyase/thioesterase: FQU85_05715.
6) (S)-Malate <=> Oxaloacetate. (S)-Malate + NAD+ <=> Oxaloacetate + NADH + H+ (R00342, EC 1.1.1.37). Catalysed by malate dehydrogenase: FQU85_04520.

Reaction sequence 7
1) 3-Methyl-2-oxobutanoic acid + Acetyl-CoA <=> alpha-Isopropylmalate. alpha-Isopropylmalate + CoA <=> Acetyl-CoA + 3-Methyl-2-oxobutanoic acid + H2O (R01213, EC 2.3.3.13). Catalysed by 2-isopropylmalate synthase: FQU85_01070.
2) alpha-Isopropylmalate <=> (2R,3S)-3-Isopropylmalate. alpha-Isopropylmalate <=> 2-Isopropylmaleate + H2O (R03968, EC 4.2.1.33). Catalysed by 3-isopropylmalate/(R)-2-methylmalate dehydratase large subunit: leuC (FQU85_01045); 3-isopropylmalate/(R)-2-methylmalate dehydratase small subunit: leuD (FQU85_01040). Then: (2R,3S)-3-Isopropylmalate <=> 2-Isopropylmaleate + H2O (R04001, EC 4.2.1.33). Catalysed by 3-isopropylmalate/(R)-2-methylmalate dehydratase large subunit: leuC; 3-isopropylmalate/(R)-2-methylmalate dehydratase small subunit: leuD.
3) (2R,3S)-3-Isopropylmalate => 4-Methyl-2-oxopentanoate. (2R,3S)-3-Isopropylmalate + NAD+ <=> (2S)-2-Isopropyl-3-oxosuccinate + NADH + H+ (R04426, EC 1.1.1.85). Catalysed by 3-isopropylmalate dehydrogenase: FQU85_01035. Then: 4-Methyl-2-oxopentanoate + CO2 <=> (2S)-2-Isopropyl-3-oxosuccinate (R01652). Non-enzymatic.

Reaction sequence 8
1) Dimethylallyl diphosphate + Isopentenyl diphosphate <=> Geranyl diphosphate. Dimethylallyl diphosphate + Isopentenyl diphosphate <=> Diphosphate + Geranyl diphosphate (R01658, EC 2.5.1.1). Catalysed by geranylgeranyl diphosphate synthase, type I: FQU85_05420, FQU85_08315.
2) Geranyl diphosphate + Isopentenyl diphosphate <=> trans,trans-Farnesyl diphosphate. Geranyl diphosphate + Isopentenyl diphosphate <=> Diphosphate + trans,trans-Farnesyl diphosphate (R02003, EC 2.5.1.10). Catalysed by geranylgeranyl diphosphate synthase, type I: FQU85_05420, FQU85_08315.
3) trans,trans-Farnesyl diphosphate + Isopentenyl diphosphate <=> Geranylgeranyl diphosphate. trans,trans-Farnesyl diphosphate + Isopentenyl diphosphate <=> Diphosphate + Geranylgeranyl diphosphate (R02061, EC 2.5.1.29). Catalysed by geranylgeranyl diphosphate synthase, type I: FQU85_05420, FQU85_08315.

Reaction sequence 9 (genes listed for only part of it)
1) 5-Phospho-alpha-D-ribose 1-diphosphate <=> 1-(5-Phospho-D-ribosyl)-ATP. 1-(5-Phospho-D-ribosyl)-ATP + Diphosphate <=> ATP + 5-Phospho-alpha-D-ribose 1-diphosphate (R01071, EC 2.4.2.17). Catalysed by ATP phosphoribosyltransferase: FQU85_04130.
2) 1-(5-Phospho-D-ribosyl)-ATP <=> Phosphoribosyl-AMP. 1-(5-Phospho-D-ribosyl)-ATP + H2O <=> Phosphoribosyl-AMP + Diphosphate (R04035, EC 3.6.1.31). Catalysed by phosphoribosyl-ATP pyrophosphohydrolase: hisE (FQU85_03555).
3) Phosphoribosyl-AMP <=> 5-(5-Phospho-D-ribosylaminoformimino)-1-(5-phosphoribosyl)-imidazole-4-carboxamide. Phosphoribosyl-AMP + H2O <=> 5-(5-Phospho-D-ribosylaminoformimino)-1-(5-phosphoribosyl)-imidazole-4-carboxamide (R04037, EC 3.5.4.19). Catalysed by phosphoribosyl-AMP cyclohydrolase: hisI (FQU85_05225).
4) 5-(5-Phospho-D-ribosylaminoformimino)-1-(5-phosphoribosyl)-imidazole-4-carboxamide <=> N-(5'-Phospho-D-1'-ribulosylformimino)-5-amino-1-(5''-phospho-D-ribosyl)-4-imidazolecarboxamide (R04640, EC 5.3.1.16). Catalysed by phosphoribosylformimino-5-aminoimidazole carboxamide ribotide isomerase: FQU85_05200.
5) N-(5'-Phospho-D-1'-ribulosylformimino)-5-amino-1-(5''-phospho-D-ribosyl)-4-imidazolecarboxamide <=> D-erythro-1-(Imidazol-4-yl)glycerol 3-phosphate. N-(5'-Phospho-D-1'-ribulosylformimino)-5-amino-1-(5''-phospho-D-ribosyl)-4-imidazolecarboxamide + L-Glutamine <=> D-erythro-1-(Imidazol-4-yl)glycerol 3-phosphate + 1-(5'-Phosphoribosyl)-5-amino-4-imidazolecarboxamide + L-Glutamate (R04558, EC 4.3.2.10). Catalysed by imidazole glycerol-phosphate synthase subunit HisF: hisF (FQU85_10235); imidazole glycerol-phosphate synthase subunit HisH: hisH (FQU85_05735).
6) D-erythro-1-(Imidazol-4-yl)glycerol 3-phosphate <=> 3-(Imidazol-4-yl)-2-oxopropyl phosphate. D-erythro-1-(Imidazol-4-yl)glycerol 3-phosphate <=> 3-(Imidazol-4-yl)-2-oxopropyl phosphate + H2O (R03457, EC 4.2.1.19). Catalysed by imidazoleglycerol-phosphate dehydratase: hisB (FQU85_05195).
7) 3-(Imidazol-4-yl)-2-oxopropyl phosphate <=> L-Histidinol phosphate. L-Histidinol phosphate + 2-Oxoglutarate <=> 3-(Imidazol-4-yl)-2-oxopropyl phosphate + L-Glutamate (R03243, EC 2.6.1.9). Catalysed by histidinol-phosphate aminotransferase: FQU85_10755.
8) L-Histidinol phosphate <=> L-Histidinol. Reaction R03013. No gene is listed for this step.
9) L-Histidinol <=> L-Histidinal. L-Histidinol + NAD+ <=> L-Histidinal + NADH + H+ (R03012, EC 1.1.1.23). Catalysed by histidinol dehydrogenase: hisD (FQU85_12580).
10) L-Histidinal <=> L-Histidine. L-Histidinal + H2O + NAD+ <=> L-Histidine + NADH + H+ (R01163, EC 1.1.1.23). Catalysed by histidinol dehydrogenase: hisD.

Reaction sequence 10 (genes listed for only part of it)
1) L-Aspartate <=> 4-Phospho-L-aspartate. Reaction R00480 (FQU85_04575), as in step 1 of reaction sequence 4.
2) 4-Phospho-L-aspartate <=> L-Aspartate 4-semialdehyde. Reaction R02291 (asd), as in step 2 of reaction sequence 4.
3) L-Aspartate 4-semialdehyde <=> (2S,4S)-4-Hydroxy-2,3,4,5-tetrahydrodipicolinate. L-Aspartate 4-semialdehyde + Pyruvate <=> (2S,4S)-4-Hydroxy-2,3,4,5-tetrahydrodipicolinate + H2O (R10147, EC 4.3.3.7). Catalysed by 4-hydroxy-tetrahydrodipicolinate synthase: FQU85_01495.
4) (2S,4S)-4-Hydroxy-2,3,4,5-tetrahydrodipicolinate <=> 2,3,4,5-Tetrahydrodipicolinate. 2,3,4,5-Tetrahydrodipicolinate + NAD+ + H2O <=> (2S,4S)-4-Hydroxy-2,3,4,5-tetrahydrodipicolinate + NADH + H+ (R04198, EC 1.17.1.8). Catalysed by 4-hydroxy-tetrahydrodipicolinate reductase: dapB (FQU85_01490). Alternatively: 2,3,4,5-Tetrahydrodipicolinate + NADP+ + H2O <=> (2S,4S)-4-Hydroxy-2,3,4,5-tetrahydrodipicolinate + NADPH + H+ (R04199, EC 1.17.1.8). Catalysed by 4-hydroxy-tetrahydrodipicolinate reductase: dapB.
5) 2,3,4,5-Tetrahydrodipicolinate <=> LL-2,6-Diaminoheptanedioate. Reaction R07613. No gene is listed for this step.
6) LL-2,6-Diaminoheptanedioate <=> meso-2,6-Diaminoheptanedioate (R02735, EC 5.1.1.7). Catalysed by diaminopimelate epimerase: dapF (FQU85_01475).
7) meso-2,6-Diaminoheptanedioate <=> L-Lysine. meso-2,6-Diaminoheptanedioate <=> L-Lysine + CO2 (R00451, EC 4.1.1.20). Catalysed by diaminopimelate decarboxylase: lysA (FQU85_01480).

Reaction sequence 11 (genes listed for only part of it)
1) L-Glutamate <=> L-Glutamyl-tRNA(Glu). tRNA(Glu) + L-Glutamate + ATP <=> L-Glutamyl-tRNA(Glu) + Diphosphate + AMP (R05578, EC 6.1.1.17). Catalysed by glutamyl-tRNA synthetase: FQU85_08305.
2) L-Glutamyl-tRNA(Glu) <=> (S)-4-Amino-5-oxopentanoate. L-Glutamyl-tRNA(Glu) + NADPH + H+ <=> (S)-4-Amino-5-oxopentanoate + tRNA(Glu) + NADP+ (R04109, EC 1.2.1.70). Catalysed by glutamyl-tRNA reductase: FQU85_06930.
3) (S)-4-Amino-5-oxopentanoate <=> 5-Aminolevulinate. 5-Aminolevulinate <=> (S)-4-Amino-5-oxopentanoate (R02272, EC 5.4.3.8). Catalysed by glutamate-1-semialdehyde 2,1-aminomutase: FQU85_05035.
4) 5-Aminolevulinate <=> Porphobilinogen. 2 5-Aminolevulinate <=> Porphobilinogen + 2 H2O (R00036, EC 4.2.1.24). Catalysed by porphobilinogen synthase: hemB (FQU85_05045).
5) Porphobilinogen <=> Hydroxymethylbilane. 4 Porphobilinogen + H2O <=> Hydroxymethylbilane + 4 Ammonia (R00084, EC 2.5.1.61). Catalysed by hydroxymethylbilane synthase: hemC (FQU85_05030).
6) Hydroxymethylbilane <=> Uroporphyrinogen III. Hydroxymethylbilane <=> Uroporphyrinogen III + H2O (R03165, EC 4.2.1.75). Catalysed by uroporphyrinogen-III synthase: FQU85_05020.
7) Uroporphyrinogen III <=> Coproporphyrinogen III. Reaction R03197. No gene is listed for this step.
8) Coproporphyrinogen III <=> Protoporphyrinogen IX. Reaction R03220 or R06895. No gene is listed for this step.
9) Protoporphyrinogen IX <=> Protoporphyrin. Protoporphyrinogen IX + 3 Quinone <=> Protoporphyrin + 3 Hydroquinone (R09489, EC 1.3.5.3). Catalysed by menaquinone-dependent protoporphyrinogen oxidase: FQU85_00070.
10) Protoporphyrin <=> Heme. Reaction R00310. No gene is listed for this step.

Reaction sequence 12 (genes listed for only part of it)
1) L-Glutamyl-tRNA(Glu) <=> (S)-4-Amino-5-oxopentanoate. Reaction R04109 (FQU85_06930), as in step 2 of reaction sequence 11.
2) (S)-4-Amino-5-oxopentanoate <=> 5-Aminolevulinate. Reaction R02272 (FQU85_05035), as in step 3 of reaction sequence 11.
3) 5-Aminolevulinate <=> Porphobilinogen. Reaction R00036 (hemB), as in step 4 of reaction sequence 11.
4) Porphobilinogen <=> Hydroxymethylbilane. Reaction R00084 (hemC), as in step 5 of reaction sequence 11.
5) Hydroxymethylbilane <=> Uroporphyrinogen III. Reaction R03165 (FQU85_05020), as in step 6 of reaction sequence 11.
6) Uroporphyrinogen III <=> Precorrin 2. 2 S-Adenosyl-L-methionine + Uroporphyrinogen III <=> 2 S-Adenosyl-L-homocysteine + Precorrin 2 (R03194, EC 2.1.1.107). Catalysed by uroporphyrin-III C-methyltransferase: cobA (FQU85_05025).
7) Precorrin 2 <=> Sirohydrochlorin. Precorrin 2 + NAD+ <=> Sirohydrochlorin + NADH + H+ (R03947, EC 1.3.1.76). Catalysed by precorrin-2 dehydrogenase: FQU85_06935.
8) Sirohydrochlorin <=> Siroheme. Reaction R02864. No gene is listed for this step.

Reaction sequence 13 (genes listed for only part of it)
1) Phosphoenolpyruvate + D-Erythrose 4-phosphate <=> 2-Dehydro-3-deoxy-D-arabino-heptonate 7-phosphate. Reaction R01826. No gene is listed for this step.
2) 2-Dehydro-3-deoxy-D-arabino-heptonate 7-phosphate <=> 3-Dehydroquinate. Reaction R03083. No gene is listed for this step.
3) 3-Dehydroquinate <=> 3-Dehydroshikimate. 3-Dehydroquinate <=> 3-Dehydroshikimate + H2O (R03084, EC 4.2.1.10). Catalysed by 3-dehydroquinate dehydratase I: FQU85_02180.
4) 3-Dehydroshikimate <=> Shikimate. Shikimate + NADP+ <=> 3-Dehydroshikimate + NADPH + H+ (R02413, EC 1.1.1.25). Catalysed by shikimate dehydrogenase: FQU85_01840.
5) Shikimate <=> Shikimate 3-phosphate. ATP + Shikimate <=> ADP + Shikimate 3-phosphate (R02412, EC 2.7.1.71). Catalysed by shikimate kinase: FQU85_11830.
6) Shikimate 3-phosphate <=> 5-O-(1-Carboxyvinyl)-3-phosphoshikimate. Phosphoenolpyruvate + Shikimate 3-phosphate <=> Orthophosphate + 5-O-(1-Carboxyvinyl)-3-phosphoshikimate (R03460, EC 2.5.1.19). Catalysed by 3-phosphoshikimate 1-carboxyvinyltransferase: aroA (FQU85_07985).
7) 5-O-(1-Carboxyvinyl)-3-phosphoshikimate <=> Chorismate. 5-O-(1-Carboxyvinyl)-3-phosphoshikimate <=> Chorismate + Orthophosphate (R01714, EC 4.2.3.5). Catalysed by chorismate synthase: aroC (FQU85_07995).

Reaction sequence 14 (genes listed for only part of it)
1) Chorismate <=> Isochorismate (R01717, EC 5.4.4.2). Catalysed by menaquinone-specific isochorismate synthase: FQU85_10115.
2) Isochorismate <=> 2-Succinyl-5-enolpyruvyl-6-hydroxy-3-cyclohexene-1-carboxylate. Isochorismate + 2-Oxoglutarate <=> 2-Succinyl-5-enolpyruvyl-6-hydroxy-3-cyclohexene-1-carboxylate + CO2 (R08165, EC 2.2.1.9). Catalysed by 2-succinyl-5-enolpyruvyl-6-hydroxy-3-cyclohexene-1-carboxylate synthase: menD (FQU85_10120).
3) 2-Succinyl-5-enolpyruvyl-6-hydroxy-3-cyclohexene-1-carboxylate <=> (1R,6R)-6-Hydroxy-2-succinylcyclohexa-2,4-diene-1-carboxylate. Reaction R08166. No gene is listed for this step.
4) (1R,6R)-6-Hydroxy-2-succinylcyclohexa-2,4-diene-1-carboxylate <=> 2-Succinylbenzoate. Reaction R04031. No gene is listed for this step.
5) 2-Succinylbenzoate <=> 2-Succinylbenzoyl-CoA. ATP + 2-Succinylbenzoate + CoA <=> AMP + Diphosphate + 2-Succinylbenzoyl-CoA (R04030, EC 6.2.1.26). Catalysed by o-succinylbenzoate---CoA ligase: menE (FQU85_10150).
6) 2-Succinylbenzoyl-CoA <=> 1,4-Dihydroxy-2-naphthoyl-CoA. 2-Succinylbenzoyl-CoA <=> 1,4-Dihydroxy-2-naphthoyl-CoA + H2O (R07263, EC 4.1.3.36). Catalysed by naphthoate synthase: FQU85_10130.
7) 1,4-Dihydroxy-2-naphthoyl-CoA <=> 1,4-Dihydroxy-2-naphthoate. Reaction R07262. No gene is listed for this step.
8) 1,4-Dihydroxy-2-naphthoate + all-trans-Polyprenyl diphosphate <=> Demethylmenaquinol. all-trans-Polyprenyl diphosphate + 1,4-Dihydroxy-2-naphthoate <=> Demethylmenaquinol + Diphosphate + CO2 (R10757, EC 2.5.1.74). Catalysed by 1,4-dihydroxy-2-naphthoate polyprenyltransferase: FQU85_10140.
9) Demethylmenaquinol <=> Menaquinol. Reaction R09736. No gene is listed for this step.

Reaction sequence 15 (genes listed for only part of it)
1) Ammonia <=> L-Glutamine. ATP + L-Glutamate + Ammonia <=> ADP + Orthophosphate + L-Glutamine (R00253, EC 6.3.1.2). Catalysed by glutamine synthetase: glnA (FQU85_05695).
2) L-Glutamine <=> Carbamoyl phosphate. 2 ATP + L-Glutamine + HCO3- + H2O <=> 2 ADP + Orthophosphate + L-Glutamate + Carbamoyl phosphate (R00575, EC 6.3.5.5). Catalysed by carbamoyl-phosphate synthase large subunit: carB (FQU85_07070); carbamoyl-phosphate synthase small subunit: carA (FQU85_07080).
3) Carbamoyl phosphate <=> L-Citrulline. Carbamoyl phosphate + L-Ornithine <=> Orthophosphate + L-Citrulline (R01398, EC 2.1.3.3). Catalysed by ornithine carbamoyltransferase: argF (FQU85_04710).
4) L-Citrulline <=> N-(L-Arginino)succinate. ATP + L-Citrulline + L-Aspartate <=> AMP + Diphosphate + N-(L-Arginino)succinate (R01954, EC 6.3.4.5). Catalysed by argininosuccinate synthase: FQU85_04750.
5) N-(L-Arginino)succinate <=> L-Arginine. N-(L-Arginino)succinate <=> Fumarate + L-Arginine (R01086, EC 4.3.2.1). Catalysed by argininosuccinate lyase: argH (FQU85_04745).
6) L-Arginine <=> CO2 + Ammonia. Reaction R13308. No gene is listed for this step.

Reaction sequence 16 (genes listed for only part of it)
1) L-Valine <=> 3-Methyl-2-oxobutanoic acid. Reaction R01214 (FQU85_01820, FQU85_05570), as in step 5 of reaction sequence 1.
2) 3-Methyl-2-oxobutanoic acid <=> 2-Dehydropantoate. 5,10-Methylenetetrahydrofolate + 3-Methyl-2-oxobutanoic acid + H2O <=> Tetrahydrofolate + 2-Dehydropantoate (R01226, EC 2.1.2.11). Catalysed by 3-methyl-2-oxobutanoate hydroxymethyltransferase: panB (FQU85_12260).
3) 2-Dehydropantoate <=> (R)-Pantoate. (R)-Pantoate + NADP+ <=> 2-Dehydropantoate + NADPH + H+ (R02472, EC 1.1.1.169). Catalysed by 2-dehydropantoate 2-reductase: FQU85_01340.
4) New starting compound: L-Aspartate <=> beta-Alanine. L-Aspartate <=> beta-Alanine + CO2 (R00489, EC 4.1.1.11). Catalysed by tyrosine decarboxylase / aspartate 1-decarboxylase: mfnA (FQU85_02085).
5) (R)-Pantoate + beta-Alanine <=> Pantothenate. Reaction R02473. No gene is listed for this step.

Reaction sequence 17
1) Chorismate <=> Prephenate (R01715, EC 5.4.99.5). Catalysed by chorismate mutase: FQU85_11825.
2) Prephenate <=> Phenylpyruvate. Prephenate <=> Phenylpyruvate + H2O + CO2 (R01373, EC 4.2.1.51). Catalysed by prephenate dehydratase: pheA (FQU85_04000).
3) Phenylpyruvate <=> L-Phenylalanine. L-Phenylalanine + 2-Oxoglutarate <=> Phenylpyruvate + L-Glutamate (R00694, EC 2.6.1.1, 2.6.1.9). Catalysed by aspartate aminotransferase: FQU85_01765, FQU85_01900, FQU85_11365; histidinol-phosphate aminotransferase: FQU85_10755.

Reaction sequence 18 (genes listed for only part of it)
1) Siroheme <=> 12,18-Didecarboxysiroheme. Siroheme <=> 12,18-Didecarboxysiroheme + 2 CO2 (R12000, EC 4.1.1.111). Catalysed by siroheme decarboxylase: FQU85_06540, FQU85_06940.
2) 12,18-Didecarboxysiroheme <=> Fe-coproporphyrin III. Reaction R12001. No gene is listed for this step.
3) Fe-coproporphyrin III <=> Heme. Fe-coproporphyrin III + 2 Hydrogen peroxide <=> Heme + 2 CO2 + 4 H2O (R11522, EC 1.3.98.5). Catalysed by hydrogen peroxide-dependent heme synthase: FQU85_06030.

Further reactions
- trans,trans-Farnesyl diphosphate <=> Presqualene diphosphate. 2 trans,trans-Farnesyl diphosphate <=> Diphosphate + Presqualene diphosphate (R00702, EC 2.5.1.21). Catalysed by farnesyl-diphosphate farnesyltransferase: FQU85_01560.
- Presqualene diphosphate <=> Squalene. Presqualene diphosphate + NADPH + H+ <=> Diphosphate + Squalene + NADP+ (R02872, EC 2.5.1.21). Catalysed by farnesyl-diphosphate farnesyltransferase: FQU85_01560.
- 3-Oxo-OPC8-CoA <=> OPC6-CoA. OPC6-CoA + Acetyl-CoA <=> CoA + 3-Oxo-OPC8-CoA (R07891, EC 2.3.1.16). Catalysed by acetyl-CoA acyltransferase: FQU85_05845.
- 3-Oxo-OPC6-CoA <=> OPC4-CoA. OPC4-CoA + Acetyl-CoA <=> CoA + 3-Oxo-OPC6-CoA (R07895, EC 2.3.1.16). Catalysed by acetyl-CoA acyltransferase: FQU85_05845.
- 3-Oxo-OPC4-CoA <=> (+)-7-Isojasmonic acid CoA. (+)-7-Isojasmonic acid CoA + Acetyl-CoA <=> CoA + 3-Oxo-OPC4-CoA (R07899, EC 2.3.1.16). Catalysed by acetyl-CoA acyltransferase: FQU85_05845.
- Geranylgeranyl diphosphate <=> Prephytoene diphosphate. 2 Geranylgeranyl diphosphate <=> Diphosphate + Prephytoene diphosphate (R02065, EC 2.5.1.32). Catalysed by 15-cis-phytoene synthase: FQU85_06800.
- Prephytoene diphosphate <=> 15-cis-Phytoene. Prephytoene diphosphate <=> Diphosphate + 15-cis-Phytoene (R04218, EC 2.5.1.32). Catalysed by 15-cis-phytoene synthase: FQU85_06800.
- D-Ribulose 1,5-bisphosphate <=> 2-Phosphoglycolate + 3-Phospho-D-glycerate. D-Ribulose 1,5-bisphosphate + Oxygen <=> 3-Phospho-D-glycerate + 2-Phosphoglycolate (R03140, EC 4.1.1.39). Catalysed by ribulose-bisphosphate carboxylase large chain: rbcL (FQU85_02710).
- 2-Phosphoglycolate <=> Glycolate. 2-Phosphoglycolate + H2O <=> Glycolate + Orthophosphate (R01334, EC 3.1.3.18). Catalysed by phosphoglycolate phosphatase: FQU85_12270; phosphoglycolate phosphatase: FQU85_01305.
- Glyoxylate + L-Glutamate <=> 2-Oxoglutarate + Glycine. Glycine + 2-Oxoglutarate <=> Glyoxylate + L-Glutamate (R00372, EC 2.6.1.44). Catalysed by alanine-glyoxylate transaminase / serine-glyoxylate transaminase / serine-pyruvate transaminase: FQU85_12540.
- Glycine <=> L-Serine. 5,10-Methylenetetrahydrofolate + Glycine + H2O <=> Tetrahydrofolate + L-Serine (R00945, EC 2.1.2.1). Catalysed by glycine hydroxymethyltransferase: FQU85_12470.
- L-Serine + Glyoxylate <=> Hydroxypyruvate + Glycine (R00588, EC 2.6.1.45). Catalysed by alanine-glyoxylate transaminase / serine-glyoxylate transaminase / serine-pyruvate transaminase: FQU85_12540.
- Glycine <=> Ammonia. Glycine + Tetrahydrofolate + NAD+ <=> 5,10-Methylenetetrahydrofolate + Ammonia + CO2 + NADH + H+ (R01221, EC 1.4.1.27). Catalysed by glycine cleavage system P protein (glycine dehydrogenase) subunit 1: FQU85_12780; glycine cleavage system P protein (glycine dehydrogenase) subunit 2: FQU85_12775; dihydrolipoyl dehydrogenase: lpdA (FQU85_03995); glycine cleavage system T protein (aminomethyltransferase): FQU85_03110, gcvT (FQU85_12790); glycine cleavage system H protein: gcvH (FQU85_12785).
- D-Ribulose 5-phosphate <=> L-3,4-Dihydroxybutan-2-one 4-phosphate. D-Ribulose 5-phosphate <=> L-3,4-Dihydroxybutan-2-one 4-phosphate + Formate (R07281, EC 4.1.99.12). Catalysed by 3,4-dihydroxy 2-butanone 4-phosphate synthase: ribB (FQU85_05565).
- 5-Amino-6-(1-D-ribitylamino)uracil + L-3,4-Dihydroxybutan-2-one 4-phosphate <=> 6,7-Dimethyl-8-(D-ribityl)lumazine. 5-Amino-6-(1-D-ribitylamino)uracil + L-3,4-Dihydroxybutan-2-one 4-phosphate <=> 6,7-Dimethyl-8-(D-ribityl)lumazine + 2 H2O + Orthophosphate (R04457, EC 2.5.1.78). Catalysed by 6,7-dimethyl-8-ribityllumazine synthase: FQU85_01760.

Name of this pathway: Biosynthesis of secondary metabolites - Salarchaeum sp. JOR-1
KEGG pathway salr01110
Class: Pathway map
